2702.103 (emmamglass/Gardnerella_Pangenome): Vitamin B6 metabolism
Organism: Gardnerella vaginalis
4 reactions and 4 genes.
The model file names no subsystems; reactions are grouped by the subsystem or pathway that their identifiers have in BiGG, VMH, KEGG or MetaCyc, so a group may be only a fragment of its pathway.
The model names genes by KEGG entries, such as gvg:HMPREF0421_20336. These are probably homologs, not this organism's own genes.

1. PYRIDOXINE-4-DEHYDROGENASE-RXN, EC 1.1.1.65
   Pyridoxol + NADP <=> Pyridoxal + NADPH + H+  (cytosol)
   Genes: gvg:HMPREF0421_20336

2. ATP:pyridoxal 5'-phosphotransferase, EC 2.7.1.35
   ATP + Pyridoxal <=> ADP + Pyridoxal phosphate + H+  (cytosol)

3. R07456
   Pyridoxal phosphate + L-Glutamate => L-Glutamine + Glyceraldehyde3-phosphate + D-Ribulose5-phosphate  (cytosol)
   Genes: gvh:HMPREF9231_0651 or gvg:HMPREF0421_20919

4. O-Phospho-4-hydroxy-L-threonine phospho-lyase (adding water), EC 4.2.3.1
   4-(Phosphonooxy)-threonine + H2O => 4-Hydroxy-L-threonine + Phosphate  (cytosol)
   Genes: gvh:HMPREF9231_0704

Genes: gvg:HMPREF0421_20336, gvh:HMPREF9231_0651, gvg:HMPREF0421_20919, gvh:HMPREF9231_0704